One subsystem of Lactobacillus plantarum 2025 (Tjmoutinho/Lactobacillus), a genome-scale metabolic model of Lactiplantibacillus plantarum 2025: 3 reactions and 5 genes.
The model file names no subsystems; reactions are grouped by the subsystem or pathway that their identifiers have in BiGG, VMH, KEGG or MetaCyc, so a group may be only a fragment of its pathway.

1. 1D-myo-Inositol 3-phosphate phosphohydrolase, EC 3.1.3.25
   H2O + Inositol 3-phosphate → Phosphate + L-Inositol  (cytosol)
   Genes: 1385856_._3_._peg_._3442

2. ATP:streptomycin 6-phosphotransferase, EC 2.7.1.72
   ATP + Streptomycin ⇌ ADP + Streptomycin 6-phosphate  (cytosol)
   Genes: 1385856_._3_._peg_._3211 or 1385856_._3_._peg_._3212 or 1385856_._3_._peg_._877

3. ATP:D-glucose 6-phosphotransferase, EC 2.7.1.1, 2.7.1.2
   ATP + D-Glucose ⇌ ADP + H+ + D-glucose-6-phosphate  (cytosol)
   Genes: 1385856_._3_._peg_._1113

Genes: 1385856_._3_._peg_._3442, 1385856_._3_._peg_._3211, 1385856_._3_._peg_._3212, 1385856_._3_._peg_._877, 1385856_._3_._peg_._1113

Subsystem: Streptomycin biosynthesis